A KEGG organism pathway
Organism: Borreliella afzelii HLJ01 (Prokaryotes > Bacteria > Spirochaetota > Borreliella)
Projected from a reference pathway through KEGG orthologs, so not all of it need apply to this organism.

[Reactions]
- 3-Oxohexanoyl-CoA <=> Butanoyl-CoA + Acetyl-CoA. Acetyl-CoA + Butanoyl-CoA <=> CoA + 3-Oxohexanoyl-CoA (R01177, EC 2.3.1.9). Catalysed by acetyl-CoA C-acetyltransferase: fadA (BafHLJ01_0113).
- Acetoacetyl-CoA <=> Acetyl-CoA. 2 Acetyl-CoA <=> CoA + Acetoacetyl-CoA (R00238, EC 2.3.1.9). Catalysed by acetyl-CoA C-acetyltransferase: fadA.
- Hexadecanoic acid <=> Palmitoyl-CoA. ATP + Hexadecanoic acid + CoA <=> AMP + Palmitoyl-CoA + Diphosphate (R01280, EC 6.2.1.3). Catalysed by long-chain-fatty-acid---CoA ligase: BafHLJ01_0649, BafHLJ01_0142.

This pathway is Fatty acid degradation - Borreliella afzelii HLJ01.
KEGG pathway bafh00071
Class: Metabolism > Lipid metabolism

[Modules complete in this genome]
- beta-Oxidation, acyl-CoA synthesis (M00086)
